Riboflavin metabolism in Pseudomonas putida OUS82
Subsystem of Pseudomonas_putida_OUS82_RAST_fbamodel_SEED_model (opencobra/COBRA.papers), a genome-scale metabolic model of Pseudomonas putida OUS82. It holds 8 reactions and 9 genes.
The model file names no subsystems; reactions are grouped by the subsystem or pathway that their identifiers have in BiGG, VMH, KEGG or MetaCyc, so a group may be only a fragment of its pathway.

- D-Ribulose5-phosphate -> Formate + H+ + 3-4-dihydroxy-2-butanone4-phosphate in the cytosol_0. D ribulose 5 phosphate formate lyase L 3 4 dihydroxybutan 2 one 4 phosphate forming (EC 4.1.99.12), encoded by (Pseudomonas_putida_OUS82.RAST.CDS.4964 or Pseudomonas_putida_OUS82.RAST.CDS.2341 or Pseudomonas_putida_OUS82.RAST.CDS.2328) and (Pseudomonas_putida_OUS82.RAST.CDS.2341 or Pseudomonas_putida_OUS82.RAST.CDS.2335 or Pseudomonas_putida_OUS82.RAST.CDS.4964).
- 4--1-D-Ribitylamino-5-aminouracil + 3-4-dihydroxy-2-butanone4-phosphate -> 2 H2O + Phosphate + H+ + 6-7-Dimethyl-8--1-D-ribityllumazine in the cytosol_0. 5 amino 6 D ribitylaminouracil butanedionetransferase (EC 2.5.1.78), encoded by Pseudomonas_putida_OUS82.RAST.CDS.2340.
- H+ + 2 6-7-Dimethyl-8--1-D-ribityllumazine -> Riboflavin + 4--1-D-Ribitylamino-5-aminouracil in the cytosol_0. 6 7 Dimethyl 8 1 D ribityllumazine 6 7 dimethyl 8 1 D ribityllumazine 2 3 butanediyltransferase (EC 2.5.1.9), encoded by Pseudomonas_putida_OUS82.RAST.CDS.5380 or Pseudomonas_putida_OUS82.RAST.CDS.2342.
- ATP + Riboflavin <-> ADP + FMN + H+ in the cytosol_0. ATP:riboflavin 5'-phosphotransferase (EC 2.7.1.26), encoded by Pseudomonas_putida_OUS82.RAST.CDS.5755 and Pseudomonas_putida_OUS82.RAST.CDS.5755.
- ATP + FMN -> PPi + FAD in the cytosol_0. ATP:FMN adenylyltransferase (EC 2.7.7.2), encoded by Pseudomonas_putida_OUS82.RAST.CDS.5755 and Pseudomonas_putida_OUS82.RAST.CDS.5755.
- 3 H2O + GTP -> PPi + Formate + 3 H+ + 2,5-Diamino-6-(5'-phosphoribosylamino)-4-pyrimidineone in the cytosol_0. GTP 7 8 8 9 dihydrolase diphosphate forming (EC 3.5.4.25), encoded by Pseudomonas_putida_OUS82.RAST.CDS.4964 or Pseudomonas_putida_OUS82.RAST.CDS.2341 or Pseudomonas_putida_OUS82.RAST.CDS.2335.
- H2O + H+ + 2,5-Diamino-6-(5'-phosphoribosylamino)-4-pyrimidineone -> NH3 + 5-Amino-6--5-phosphoribosylaminouracil in the cytosol_0. 2 5 Diamino 6 hydroxy 4 5 phosphoribosylamino pyrimidine 2 aminohydrolase (EC 3.5.4.26), encoded by Pseudomonas_putida_OUS82.RAST.CDS.2343 and Pseudomonas_putida_OUS82.RAST.CDS.2343.
- NADP + 5-Amino-6--5-phosphoribitylaminouracil <-> NADPH + H+ + 5-Amino-6--5-phosphoribosylaminouracil in the cytosol_0. 5-amino-6-(5-phosphoribitylamino)uracil:NADP+ 1'-oxidoreductase (EC 1.1.1.193), encoded by Pseudomonas_putida_OUS82.RAST.CDS.2343.

Genes: Pseudomonas_putida_OUS82.RAST.CDS.4964, Pseudomonas_putida_OUS82.RAST.CDS.2341, Pseudomonas_putida_OUS82.RAST.CDS.2328, Pseudomonas_putida_OUS82.RAST.CDS.2335, Pseudomonas_putida_OUS82.RAST.CDS.5755, Pseudomonas_putida_OUS82.RAST.CDS.2340, Pseudomonas_putida_OUS82.RAST.CDS.5380, Pseudomonas_putida_OUS82.RAST.CDS.2342, Pseudomonas_putida_OUS82.RAST.CDS.2343